One subsystem of 1292.160 (emmamglass/PATHGENN), a genome-scale metabolic model of Staphylococcus warneri: 28 reactions and 33 genes.
The model file names no subsystems; reactions are grouped by the subsystem or pathway that their identifiers have in BiGG, VMH, KEGG or MetaCyc, so a group may be only a fragment of its pathway.
Gene identifiers with a prefix, such as swa:A284_06775, appear to be sequence matches in KEGG and can belong to other species.

1. Tryptophan Synthase, EC 4.2.1.20
   L-Serine + Indoleglycerol phosphate <-> H2O + L-Tryptophan + Glyceraldehyde3-phosphate  (cytosol)
   Genes: swa:A284_06775 or swa:A284_06770

2. Creatine amidinohydrolase, EC 3.5.3.3
   Creatine + H2O -> Urea + Sarcosine  (cytosol)
   Genes: mamo:A6B35_32655

3. L-Serine Ammonia-Lyase, EC 4.2.1.13, 4.3.1.17, 4.3.1.19
   L-Serine -> NH3 + Pyruvate  (cytosol)
   Genes: swa:A284_01850 or swa:A284_01855 or swa:A284_04135

4. Serine--Pyruvate Aminotransferase, EC 2.6.1.51
   Pyruvate + L-Serine <-> L-Alanine + Hydroxypyruvate  (cytosol)
   Genes: thaa:CFI11_05040

5. Serine--Glyoxylate Aminotransferase, EC 2.6.1.45
   Glyoxalate + L-Serine <-> Hydroxypyruvate + Glycine  (cytosol)
   Genes: thaa:CFI11_05040

6. Glycine-Cleavage Complex (Lipoylprotein), Mitochondrial, EC 1.4.4.2
   Lipoylprotein + Glycine + H+ <-> S-Aminomethyldihydrolipoylprotein + CO2  (cytosol)
   Genes: swa:A284_06035 or swa:A284_06040

7. S-Aminomethyldihydrolipoylprotein:(6S)-Tetrahydrofolate Aminomethyltransferase (Ammonia-Forming), EC 2.1.2.10
   Tetrahydrofolate + S-Aminomethyldihydrolipoylprotein <-> NH3 + 5-10-Methylenetetrahydrofolate + Dihydrolipolprotein  (cytosol)
   Genes: sdo:SD1155_09770

8. 5,10-Methylenetetrahydrofolate:glycine hydroxymethyltransferase, EC 2.1.2.1
   L-Serine + Tetrahydrofolate <-> H2O + Glycine + 5-10-Methylenetetrahydrofolate  (cytosol)
   Genes: sdo:SD1155_00270

9. Glycine Transaminase, EC 2.6.1.4, 2.6.1.44
   L-Glutamate + Glyoxalate <-> 2-Oxoglutarate + Glycine  (cytosol)
   Genes: thaa:CFI11_05040

10. Rxn0-5234.M.Chlamyexp.L-Allo-Threonine, EC 4.1.2.48, 4.1.2.49, 4.1.2.5
   L-Allothreonine <-> Glycine + Acetaldehyde  (cytosol)
   Genes: swa:A284_07055

11. Threonine Aldolase, EC 4.1.2.5
   L-Threonine <-> Glycine + Acetaldehyde  (cytosol)
   Genes: swa:A284_07055

12. Acetyl-Coa:Glycine C-Acetyltransferase, EC 2.3.1.29
   Acetyl-CoA + Glycine <-> CoA + L-2-Amino-acetoacetate  (cytosol)
   Genes: sdo:SD1155_05505

13. L-Threonine:NAD+ oxidoreductase, EC 1.1.1.103
   L-Threonine + NAD <-> L-2-Amino-acetoacetate + NADH + H+  (cytosol)
   Genes: spib:G8759_17270

14. dihydrolipoylprotein:NAD+ oxidoreductase, EC 1.8.1.4
   Dihydrolipolprotein + NAD <-> NADH + H+ + Lipoylprotein  (cytosol)
   Genes: swa:A284_06140 or swa:A284_08350 or swa:A284_02065

15. D-Glycerate Dehydrogenase, EC 1.1.1.79, 1.1.1.81
   NADP + Glycerate <-> NADPH + H+ + Hydroxypyruvate  (cytosol)
   Genes: arw:MB46_09420

16. D-Glycerate Dehydrogenase, EC 1.1.1.26, 1.1.1.29, 1.1.1.81
   NAD + Glycerate <-> NADH + H+ + Hydroxypyruvate  (cytosol)
   Genes: arw:MB46_09420 or sdo:SD1155_07000 or spas:STP1_0785

17. ATP:L-homoserine O-phosphotransferase, EC 2.7.1.39
   L-Homoserine + ATP -> O-Phospho-L-homoserine + ADP + H+  (cytosol)
   Genes: sdo:SD1155_08805

18. O-Phospho-L-homoserine phospho-lyase (adding water), EC 4.2.3.1, 4.2.99.2
   H2O + O-Phospho-L-homoserine -> Phosphate + L-Threonine  (cytosol)
   Genes: swa:A284_06985

19. L-serine dehydratase, EC 4.3.1.19
   L-Threonine -> NH3 + 2-Oxobutyrate  (cytosol)
   Genes: swa:A284_04135

20. Homoserine Dehydrogenase, EC 1.1.1.3
   NAD + L-Homoserine <-> L-Aspartate4-semialdehyde + NADH + H+  (cytosol)
   Genes: swa:A284_06990

21. Homoserine Dehydrogenase, EC 1.1.1.3
   NADP + L-Homoserine <-> NADPH + H+ + L-Aspartate4-semialdehyde  (cytosol)
   Genes: swa:A284_06990

22. Aspartate-Semialdehyde Dehydrogenase, EC 1.2.1.11
   4-Phospho-L-aspartate + NADPH + H+ <-> NADP + Phosphate + L-Aspartate4-semialdehyde  (cytosol)
   Genes: kci:CKCE_0405 or sdo:SD1155_09120

23. Aspartate Kinase, EC 2.7.2.4
   ATP + L-Aspartate <-> ADP + 4-Phospho-L-aspartate  (cytosol)
   Genes: swa:A284_06680 or sdo:SD1155_08790

24. R09800, EC 3.5.4.44
   Ectoine + H2O <-> (2S)-2-acetamido-4-aminobutanoate  (cytosol)
   Genes: bco:Bcell_3360 or rad:CO657_24830

25. Phosphoglycerate Dehydrogenase, EC 1.1.1.95
   NAD + 3-Phosphoglycerate <-> 3-Phosphonooxypyruvate + NADH + H+  (cytosol)
   Genes: sdo:SD1155_10630

26. Cystathionine gamma-lyase, EC 4.4.1.1
   H2O + Cystathionine -> NH3 + L-Cysteine + 2-Oxobutyrate  (cytosol)
   Genes: swa:A284_11085

27. Betaine-Aldehyde Dehydrogenase, EC 1.2.1.8
   Betaine aldehyde + H2O + NAD <-> BET + NADH + 2 H+  (cytosol)
   Genes: apra:G3A50_06285 or swa:A284_01375

28. P-Cumic Alcohol:Nadp+ Oxidoreductase, EC 1.2.1.8
   H2O + NADP + Betaine aldehyde <-> NADPH + 2 H+ + BET  (cytosol)
   Genes: apra:G3A50_06285 or swa:A284_01375

Subsystem: Glycine, serine and threonine metabolism